One subsystem of MAGs_co_5657 (ParkinsonLab/ChickenGIT_modeling), a genome-scale metabolic model of an organism or community that the file does not name: 7 reactions and 1 gene.

- 2-Oxoglutarate + L-Aspartate <=> L-Glutamate + Oxaloacetate in the cytosol. L-Aspartate:2-oxoglutarate aminotransferase (EC 2.6.1.1), encoded by MAGs_co_5657_fna2_214237_215367. KEGG R00355; MetaNetX MNXR96079.
- 2-Oxoglutarate + L-Phenylalanine <=> L-Glutamate + Phenylpyruvate in the cytosol. L-Phenylalanine:2-oxoglutarate aminotransferase (EC 2.6.1.1, 2.6.1.57, 2.6.1.27), encoded by MAGs_co_5657_fna2_214237_215367. MetaNetX MNXR102631.
- 2-Oxoglutarate + L-Tyrosine <=> L-Glutamate + p-hydroxyphenylpyruvate in the cytosol. L-Tyrosine:2-oxoglutarate aminotransferase (EC 2.6.1.1), encoded by MAGs_co_5657_fna2_214237_215367. KEGG R00734; MetaNetX MNXR105000.
- 2-Oxoglutarate + L-Cysteine <=> L-Glutamate + Mercaptopyruvate in the cytosol. L-Cysteine:2-oxoglutarate aminotransferase (EC 2.6.1.1), encoded by MAGs_co_5657_fna2_214237_215367. KEGG R00895, R00896; MetaNetX MNXR96990.
- 2-Oxoglutarate + L-Cysteate <=> L-Glutamate + 3-Sulfopyruvate in the cytosol. L-Cysteate:2-oxoglutarate aminotransferase (EC 2.6.1.1), encoded by MAGs_co_5657_fna2_214237_215367. KEGG R02433; MetaNetX MNXR95161.
- 2-Oxoglutarate + 3-Sulfinoalanine <=> L-Glutamate + 3-Sulfinopyruvate in the cytosol. 3-Sulfino-L-alanine:2-oxoglutarate aminotransferase (EC 2.6.1.1), encoded by MAGs_co_5657_fna2_214237_215367. KEGG R02619; MetaNetX MNXR107620.
- 2-Oxoglutarate + (2S,4R)-2-amino-4-hydroxypentanedioate <=> L-Glutamate + (2R)-2-hydroxy-4-oxopentanedioate in the cytosol. L-erythro-4-Hydroxyglutamate:2-oxoglutarate aminotransferase (EC 2.6.1.1), encoded by MAGs_co_5657_fna2_214237_215367.

Subsystem: (R)-cysteate degradation